One carbon pool by folate in Mycoplasma genitalium M2321
Subsystem of Path2Models BMID000000142313, a genome-scale metabolic model of Mycoplasma genitalium M2321. It holds 15 reactions and 6 genes.
The model assigns no subsystems; reactions are grouped by the KEGG pathway of their KEGG reaction, so a group may be only a fragment of its pathway. Arrows are two-way because the pipeline did not curate directions.

reaction | equation | compartment | EC | gene rule | PMID
MNXR5095_i: 5,10-Methylenetetrahydrofolate:dUMP C-methyltransferase | (6R)-5,10-methylenetetrahydrofolate + dUMP ⇌ dTMP + dihydrofolate(2-) | intracellular | 2.1.1.45 | CM9_01355 | -
MNXR14705_i: 5,6,7,8-tetrahydrofolate:NAD+ oxidoreductase | H(+) + NADH(2-) + dihydrofolate(2-) ⇌ (6S)-5,6,7,8-tetrahydrofolate + NAD(+) | intracellular | 1.5.1.3 | CM9_01360 | -
MNXR14999_i: dihydrofolate:NAD+ oxidoreductase | H(+) + NADH(2-) + folate ⇌ dihydrofolate(2-) + NAD(+) | intracellular | 1.5.1.3 | CM9_01360 | -
MNXR1561_i: 5,6,7,8-tetrahydrofolate:NADP+ oxidoreductase | H(+) + dihydrofolate(2-) + NADPH ⇌ NADP(+) + (6S)-5,6,7,8-tetrahydrofolate | intracellular | 1.5.1.3 | CM9_01360 | -
MNXR2269_i: dihydrofolate:NADP+ oxidoreductase | H(+) + NADPH + folate ⇌ dihydrofolate(2-) + NADP(+) | intracellular | 1.5.1.3 | CM9_01360 | -
MNXR3642_i: 5,10-methylenetetrahydrofolate:NADP+ oxidoreductase | (6R)-5,10-methylenetetrahydrofolate + NADP(+) ⇌ (6R)-5,10-methenyltetrahydrofolate + NADPH | intracellular | 1.5.1.5 | CM9_00065 | -
MNXR3641_i: 5,10-Methenyltetrahydrofolate 5-hydrolase (decyclizing) | H2O + (6R)-5,10-methenyltetrahydrofolate ⇌ H(+) + 10-formyltetrahydrofolate(2-) | intracellular | 3.5.4.9, 6.3.4.3 | CM9_00065 | -
MNXR55425_i: 10-Formyltetrahydrofolate:L-methionyl-tRNA N-formyltransferase | (6S)-5,6,7,8-tetrahydrofolate + N-formylmethionyl-tRNA(fMet) ⇌ 10-formyltetrahydrofolate(2-) + Met-tRNA(Met) | intracellular | 2.1.2.9 | CM9_02195 | -
MNXR55443_i: 5-Formyltetrahydrofolate cyclo-ligase (ADP-forming) | H(+) + ATP + 5-Formyltetrahydrofolate ⇌ H(+) + (6R)-5,10-methenyltetrahydrofolate + ADP + phosphate | intracellular | 6.3.3.2 | CM9_01445 | -
MNXR3643_i: 5,10-methylenetetrahydrofolate:NAD+ oxidoreductase | (6R)-5,10-methylenetetrahydrofolate + NAD(+) ⇌ NADH(2-) + (6R)-5,10-methenyltetrahydrofolate | intracellular | 1.5.1.15, 1.5.1.5 | CM9_00065 | -
MNXR14706_i: 5,6,7,8-tetrahydrofolate:NAD+ oxidoreductase | 2 H(+) + 2 NADH(2-) + folate ⇌ (6S)-5,6,7,8-tetrahydrofolate + 2 NAD(+) | intracellular | 1.5.1.3 | CM9_01360 | -
MNXR2619_i: 5,10-Methylenetetrahydrofolate:glycine hydroxymethyltransferase | (6R)-5,10-methylenetetrahydrofolate + H2O + glycine ⇌ L-serine + (6S)-5,6,7,8-tetrahydrofolate | intracellular | 2.1.2.1 | CM9_02365 | -
MNXR14707_i: 5,6,7,8-tetrahydrofolate:NADP+ oxidoreductase | 2 H(+) + 2 NADPH + folate ⇌ 2 NADP(+) + (6S)-5,6,7,8-tetrahydrofolate | intracellular | 1.5.1.3 | CM9_01360 | -
MNXR14750_i: 5,10-Methylenetetrahydrofolate:D-alanine 2-hydroxymethyltransferase | D-alanine zwitterion + (6R)-5,10-methylenetetrahydrofolate + H2O ⇌ 2-methylserine zwitterion + (6S)-5,6,7,8-tetrahydrofolate | intracellular | 2.1.2.7 | CM9_02365 | -
MNXR55550_i: S-aminomethyldihydrolipoylprotein:(6S)-tetrahydrofolate aminomethyltransferase (ammonia-forming) | NH4(+) + dihydrolipoylprotein + (6R)-5,10-methylenetetrahydrofolate ⇌ (6S)-5,6,7,8-tetrahydrofolate + S(8)-aminomethyldihydrolipoylprotein | intracellular | 2.1.2.10 | CM9_02365 | -

Genes: CM9_01355, CM9_02365, CM9_01360, CM9_00065, CM9_01445, CM9_02195